One subsystem of BiGGr 562_13545, a genome-scale metabolic model of Escherichia coli (genome 562.13545): 268 reactions and 9 genes (part 1 of 2).
The model file names no subsystems; reactions are grouped by the subsystem or pathway that their identifiers have in BiGG, VMH, KEGG or MetaCyc, so a group may be only a fragment of its pathway.

- meso-2,6-diaminopimelic acid dizwitterion [extracellular space] ⇌ meso-2,6-diaminopimelic acid dizwitterion [periplasm]. meso-2,6-Diaminoheptanedioate transport via diffusion (extracellular to periplasm), encoded by NDEOHFAL_00262 or NDEOHFAL_00950 or NDEOHFAL_01462 or NDEOHFAL_02303.
- trans-3-coumarate [extracellular space] ⇌ trans-3-coumarate [periplasm]. 3-hydroxycinnamic acid transport via diffusion (extracellular to periplasm), encoded by NDEOHFAL_00262 or NDEOHFAL_00950 or NDEOHFAL_01462 or NDEOHFAL_02303.
- 3-(3-hydroxyphenyl)propanoate [extracellular space] ⇌ 3-(3-hydroxyphenyl)propanoate [periplasm]. 3-(3-hydroxyphenyl)propionate transport via diffusion (extracellular to periplasm), encoded by NDEOHFAL_00950 or NDEOHFAL_01462 or NDEOHFAL_02303 or NDEOHFAL_00262.
- acetate [extracellular space] ⇌ acetate [periplasm]. Acetate transport via diffusion (extracellular to periplasm), encoded by NDEOHFAL_00262 or NDEOHFAL_00950 or NDEOHFAL_01462 or NDEOHFAL_02303.
- acetaldehyde [extracellular space] ⇌ acetaldehyde [periplasm]. acetaldehyde transport via diffusion (extracellular to periplasm), encoded by NDEOHFAL_00262 or NDEOHFAL_00950 or NDEOHFAL_01462 or NDEOHFAL_02303.
- N-acetyl-D-mannosamine [extracellular space] ⇌ N-acetyl-D-mannosamine [periplasm]. N-acetyl-D-mannosamine transport via diffusion (extracellular to periplasm), encoded by NDEOHFAL_02303 or NDEOHFAL_00262 or NDEOHFAL_00950 or NDEOHFAL_01462.
- L-glutamate(1-) [extracellular space] ⇌ L-glutamate(1-) [periplasm]. L-glutamate transport via diffusion (extracellular to periplasm), encoded by NDEOHFAL_00262 or NDEOHFAL_00950 or NDEOHFAL_01462 or NDEOHFAL_02303.
- glycine [extracellular space] ⇌ glycine [periplasm]. Glycine transport via diffusion (extracellular to periplasm), encoded by NDEOHFAL_00262 or NDEOHFAL_00950 or NDEOHFAL_01462 or NDEOHFAL_02303.
- D-glyceraldehyde [extracellular space] ⇌ D-glyceraldehyde [periplasm]. Glyceraldehyde transport via diffusion (extracellular to periplasm), encoded by NDEOHFAL_00262 or NDEOHFAL_00950 or NDEOHFAL_01462 or NDEOHFAL_02303.
- glycine betaine [extracellular space] ⇌ glycine betaine [periplasm]. Glycine betaine transport via diffusion (extracellular to periplasm), encoded by NDEOHFAL_00262 or NDEOHFAL_00950 or NDEOHFAL_01462 or NDEOHFAL_02303.
- glycerol [extracellular space] ⇌ glycerol [periplasm]. glycerol transport via diffusion (extracellular to periplasm), encoded by NDEOHFAL_00262 or NDEOHFAL_00950 or NDEOHFAL_01462 or NDEOHFAL_02303.
- sn-glycerol 3-phosphate(2-) [extracellular space] ⇌ sn-glycerol 3-phosphate(2-) [periplasm]. Glycerol-3-phosphate transport via diffusion (extracellular to periplasm), encoded by NDEOHFAL_00262 or NDEOHFAL_00950 or NDEOHFAL_01462 or NDEOHFAL_02303.
- glycolate [extracellular space] ⇌ glycolate [periplasm]. glycolate transport via diffusion (extracellular to periplasm), encoded by NDEOHFAL_00262 or NDEOHFAL_00950 or NDEOHFAL_01462 or NDEOHFAL_02303.
- GTP(4-) [extracellular space] ⇌ GTP(4-) [periplasm]. GTP transport via diffusion (extracellular to periplasm), encoded by NDEOHFAL_01462 or NDEOHFAL_02303 or NDEOHFAL_00262 or NDEOHFAL_00950.
- hydron [extracellular space] ⇌ hydron [periplasm]. proton transport via diffusion (extracellular to periplasm), encoded by NDEOHFAL_00262 or NDEOHFAL_00950 or NDEOHFAL_01462 or NDEOHFAL_02303.
- dihydrogen [extracellular space] ⇌ dihydrogen [periplasm]. hydrogen transport via diffusion (extracellular to periplasm), encoded by NDEOHFAL_00262 or NDEOHFAL_00950 or NDEOHFAL_01462 or NDEOHFAL_02303.
- H2O [extracellular space] ⇌ H2O [periplasm]. H2O transport via diffusion (extracellular to periplasm), encoded by NDEOHFAL_04007 or NDEOHFAL_01434 or NDEOHFAL_00978 or NDEOHFAL_02303 or NDEOHFAL_00262 or NDEOHFAL_01462 or NDEOHFAL_00950.
- cadaverine(2+) [extracellular space] ⇌ cadaverine(2+) [periplasm]. 1,5-Diaminopentane transport via diffusion (extracellular to periplasm), encoded by NDEOHFAL_00262 or NDEOHFAL_00950 or NDEOHFAL_01462 or NDEOHFAL_02303.
- (S)-propane-1,2-diol [extracellular space] ⇌ (S)-propane-1,2-diol [periplasm]. (S)-Propane-1,2-diol transport via diffusion (extracellular to periplasm), encoded by NDEOHFAL_00262 or NDEOHFAL_00950 or NDEOHFAL_01462 or NDEOHFAL_02303.
- 2-dehydro-3-deoxy-D-gluconate [extracellular space] ⇌ 2-dehydro-3-deoxy-D-gluconate [periplasm]. 2-dehydro-3-deoxy-D-gluconate transport via diffusion (extracellular to periplasm), encoded by NDEOHFAL_00262 or NDEOHFAL_00950 or NDEOHFAL_01462 or NDEOHFAL_02303.
- aldehydo-D-galacturonate [extracellular space] ⇌ aldehydo-D-galacturonate [periplasm]. D-galacturonate transport via diffusion (extracellular to periplasm), encoded by NDEOHFAL_00262 or NDEOHFAL_00950 or NDEOHFAL_01462 or NDEOHFAL_02303.
- alpha-D-galactose [extracellular space] ⇌ alpha-D-galactose [periplasm]. D-galactose transport via diffusion (extracellular to periplasm), encoded by NDEOHFAL_00262 or NDEOHFAL_00950 or NDEOHFAL_01462 or NDEOHFAL_02303.
- galactarate(2-) [extracellular space] ⇌ galactarate(2-) [periplasm]. D-galactarte transport via diffusion (extracellular to periplasm), encoded by NDEOHFAL_00262 or NDEOHFAL_00950 or NDEOHFAL_01462 or NDEOHFAL_02303.
- D-galactonate [extracellular space] ⇌ D-galactonate [periplasm]. D-galactonate transport via diffusion (extracellular to periplasm), encoded by NDEOHFAL_00262 or NDEOHFAL_00950 or NDEOHFAL_01462 or NDEOHFAL_02303.
- galactitol [extracellular space] ⇌ galactitol [periplasm]. Galactitol transport via diffusion (extracellular to periplasm), encoded by NDEOHFAL_00262 or NDEOHFAL_00950 or NDEOHFAL_01462 or NDEOHFAL_02303.
- 2-ammonio-2-deoxy-D-glucopyranose [extracellular space] ⇌ 2-ammonio-2-deoxy-D-glucopyranose [periplasm]. D-glucosamine transport via diffusion (extracellular to periplasm), encoded by NDEOHFAL_00262 or NDEOHFAL_00950 or NDEOHFAL_01462 or NDEOHFAL_02303.
- 4-(trimethylammonio)butanoate [extracellular space] ⇌ 4-(trimethylammonio)butanoate [periplasm]. gamma-butyrobetaine transport via diffusion (extracellular to periplasm), encoded by NDEOHFAL_00262 or NDEOHFAL_00950 or NDEOHFAL_01462 or NDEOHFAL_02303.
- 3H-indole [extracellular space] ⇌ 3H-indole [periplasm]. Indole transport via diffusion (extracellular to periplasm), encoded by NDEOHFAL_00262 or NDEOHFAL_00950 or NDEOHFAL_01462 or NDEOHFAL_02303.
- (S)-lactate [extracellular space] ⇌ (S)-lactate [periplasm]. L-lactate transport via diffusion (extracellular to periplasm), encoded by NDEOHFAL_00950 or NDEOHFAL_01462 or NDEOHFAL_02303 or NDEOHFAL_00262.
- L-histidine zwitterion [extracellular space] ⇌ L-histidine zwitterion [periplasm]. L-histidine transport via diffusion (extracellular to periplasm), encoded by NDEOHFAL_00262 or NDEOHFAL_00950 or NDEOHFAL_01462 or NDEOHFAL_02303.
- hexanoate [extracellular space] ⇌ hexanoate [periplasm]. Hexanoate transport via diffusion (extracellular to periplasm), encoded by NDEOHFAL_00262 or NDEOHFAL_00950 or NDEOHFAL_01462 or NDEOHFAL_02303.
- hypoxanthine [extracellular space] ⇌ hypoxanthine [periplasm]. Hypoxanthine transport via diffusion (extracellular to periplasm), encoded by NDEOHFAL_02303 or NDEOHFAL_00262 or NDEOHFAL_00950 or NDEOHFAL_01462.
- L-idonate [extracellular space] ⇌ L-idonate [periplasm]. L-idonate transport via diffusion (extracellular to periplasm), encoded by NDEOHFAL_00262 or NDEOHFAL_00950 or NDEOHFAL_01462 or NDEOHFAL_02303.
- L-isoleucine zwitterion [extracellular space] ⇌ L-isoleucine zwitterion [periplasm]. L-isoleucine transport via diffusion (extracellular to periplasm), encoded by NDEOHFAL_00262 or NDEOHFAL_00950 or NDEOHFAL_01462 or NDEOHFAL_02303.
- myo-inositol [extracellular space] ⇌ myo-inositol [periplasm]. inositol transport via diffusion (extracellular to periplasm), encoded by NDEOHFAL_00262 or NDEOHFAL_00950 or NDEOHFAL_01462 or NDEOHFAL_02303.
- potassium(1+) [extracellular space] ⇌ potassium(1+) [periplasm]. potassium transport via diffusion (extracellular to periplasm), encoded by NDEOHFAL_00262 or NDEOHFAL_00950 or NDEOHFAL_01462 or NDEOHFAL_02303.
- D-glucarate(2-) [extracellular space] ⇌ D-glucarate(2-) [periplasm]. D-glucarate transport via diffusion (extracellular to periplasm), encoded by NDEOHFAL_00262 or NDEOHFAL_00950 or NDEOHFAL_01462 or NDEOHFAL_02303.
- D-gluconate [extracellular space] ⇌ D-gluconate [periplasm]. D-gluconate transport via diffusion (extracellular to periplasm), encoded by NDEOHFAL_00262 or NDEOHFAL_00950 or NDEOHFAL_01462 or NDEOHFAL_02303.
- D-glucopyranuronate [extracellular space] ⇌ D-glucopyranuronate [periplasm]. D-glucuronat transport via diffusion (extracellular to periplasm), encoded by NDEOHFAL_00262 or NDEOHFAL_00950 or NDEOHFAL_01462 or NDEOHFAL_02303.
- L-glutamine [extracellular space] ⇌ L-glutamine [periplasm]. L-glutamine transport via diffusion (extracellular to periplasm), encoded by NDEOHFAL_00950 or NDEOHFAL_01462 or NDEOHFAL_02303 or NDEOHFAL_00262.
- dioxygen [extracellular space] ⇌ dioxygen [periplasm]. oxygen transport via diffusion (extracellular to periplasm), encoded by NDEOHFAL_00262 or NDEOHFAL_00950 or NDEOHFAL_01462 or NDEOHFAL_02303.
- octanoate [extracellular space] ⇌ octanoate [periplasm]. Octanoate transport via diffusion (extracellular to periplasm), encoded by NDEOHFAL_00262 or NDEOHFAL_00950 or NDEOHFAL_01462 or NDEOHFAL_02303.
- (R)-lactate [extracellular space] ⇌ (R)-lactate [periplasm]. D-lactate transport via diffusion (extracellular to periplasm), encoded by NDEOHFAL_00262 or NDEOHFAL_00950 or NDEOHFAL_01462 or NDEOHFAL_02303.
- L-ornithinium(1+) [extracellular space] ⇌ L-ornithinium(1+) [periplasm]. ornithine transport via diffusion (extracellular to periplasm), encoded by NDEOHFAL_00262 or NDEOHFAL_00950 or NDEOHFAL_01462 or NDEOHFAL_02303.
- fructosyllysine(1+) [extracellular space] ⇌ fructosyllysine(1+) [periplasm]. fructoselysine transporter via diffusion (extracellular), encoded by NDEOHFAL_00262 or NDEOHFAL_00950 or NDEOHFAL_01462 or NDEOHFAL_02303.
- D-glucopyranose [extracellular space] → D-glucopyranose [periplasm]. glucose transport via diffusion (extracellular to periplasm), encoded by NDEOHFAL_04174.
- L-aspartate(1-) [extracellular space] ⇌ L-aspartate(1-) [periplasm]. L-aspartate transport via diffusion (extracellular to periplasm), encoded by NDEOHFAL_00262 or NDEOHFAL_00950 or NDEOHFAL_01462 or NDEOHFAL_02303.
- L-phenylalanine zwitterion [extracellular space] ⇌ L-phenylalanine zwitterion [periplasm]. L-phenylalanine transport via diffusion (extracellular to periplasm), encoded by NDEOHFAL_00262 or NDEOHFAL_00950 or NDEOHFAL_01462 or NDEOHFAL_02303.
- phosphate [extracellular space] ⇌ phosphate [periplasm]. phosphate transport via diffusion (extracellular to periplasm), encoded by NDEOHFAL_00262 or NDEOHFAL_00950 or NDEOHFAL_01462 or NDEOHFAL_02303.
- L-rhamnopyranose [extracellular space] ⇌ L-rhamnopyranose [periplasm]. L-rhamnose transport via diffusion (extracellular to periplasm), encoded by NDEOHFAL_00262 or NDEOHFAL_02303 or NDEOHFAL_00950 or NDEOHFAL_01462.
- lactose [extracellular space] ⇌ lactose [periplasm]. Lactose transport via diffusion (extracellular to periplasm), encoded by NDEOHFAL_00262 or NDEOHFAL_00950 or NDEOHFAL_01462 or NDEOHFAL_02303.
- L-leucine zwitterion [extracellular space] ⇌ L-leucine zwitterion [periplasm]. L-leucine transport via diffusion (extracellular to periplasm), encoded by NDEOHFAL_00262 or NDEOHFAL_00950 or NDEOHFAL_01462 or NDEOHFAL_02303.
- L-lysinium(1+) [extracellular space] ⇌ L-lysinium(1+) [periplasm]. L-lysine transport via diffusion (extracellular to periplasm), encoded by NDEOHFAL_00262 or NDEOHFAL_00950 or NDEOHFAL_01462 or NDEOHFAL_02303.
- L-lyxopyranose [extracellular space] ⇌ L-lyxopyranose [periplasm]. L-Lyxose transport via diffusion (extracellular to periplasm), encoded by NDEOHFAL_00262 or NDEOHFAL_00950 or NDEOHFAL_01462 or NDEOHFAL_02303.
- D-mannopyranose [extracellular space] ⇌ D-mannopyranose [periplasm]. D-mannose transport via diffusion (extracellular to periplasm), encoded by NDEOHFAL_00262 or NDEOHFAL_00950 or NDEOHFAL_01462 or NDEOHFAL_02303.
- alpha-D-mannose 6-phosphate(2-) [extracellular space] ⇌ alpha-D-mannose 6-phosphate(2-) [periplasm]. Mannose 6-phosphate transport via diffusion (extracellular to periplasm), encoded by NDEOHFAL_02303 or NDEOHFAL_00262 or NDEOHFAL_00950 or NDEOHFAL_01462.
- melibiose [extracellular space] ⇌ melibiose [periplasm]. melibiose transport via diffusion (extracellular to periplasm), encoded by NDEOHFAL_00262 or NDEOHFAL_00950 or NDEOHFAL_01462 or NDEOHFAL_02303.
- dimethyl sulfoxide [extracellular space] ⇌ dimethyl sulfoxide [periplasm]. Dimethyl sulfoxide transport via diffusion (extracellular to periplasm), encoded by NDEOHFAL_00262 or NDEOHFAL_00950 or NDEOHFAL_01462 or NDEOHFAL_02303.
- beta-D-fructofuranose [extracellular space] ⇌ beta-D-fructofuranose [periplasm]. D-fructose transport via diffusion (extracellular to periplasm), encoded by NDEOHFAL_00262 or NDEOHFAL_00950 or NDEOHFAL_01462 or NDEOHFAL_02303.
- alpha-L-fucose [extracellular space] ⇌ alpha-L-fucose [periplasm]. L-fucose transport via diffusion (extracellular to periplasm), encoded by NDEOHFAL_00262 or NDEOHFAL_00950 or NDEOHFAL_01462 or NDEOHFAL_02303.
- fumarate(2-) [extracellular space] ⇌ fumarate(2-) [periplasm]. Fumarate transport via diffusion (extracellular to periplasm), encoded by NDEOHFAL_00262 or NDEOHFAL_00950 or NDEOHFAL_01462 or NDEOHFAL_02303.
- iron(2+) [extracellular space] ⇌ iron(2+) [periplasm]. iron (II) transport via diffusion (extracellular to periplasm), encoded by NDEOHFAL_01462 or NDEOHFAL_02303 or NDEOHFAL_00262 or NDEOHFAL_00950.
- NMN(-) [extracellular space] ⇌ NMN(-) [periplasm]. NMN transport via diffusion (extracellular to periplasm), encoded by NDEOHFAL_00262 or NDEOHFAL_00950 or NDEOHFAL_01462 or NDEOHFAL_02303.
- nitrite [extracellular space] ⇌ nitrite [periplasm]. nitrite transport via diffusion (extracellular to periplasm), encoded by NDEOHFAL_00262 or NDEOHFAL_00950 or NDEOHFAL_01462 or NDEOHFAL_02303.
- 2',3'-cyclic AMP(1-) [extracellular space] ⇌ 2',3'-cyclic AMP(1-) [periplasm]. 23cAMP transport via diffusion (extracellular to periplasm), encoded by NDEOHFAL_00262 or NDEOHFAL_00950 or NDEOHFAL_01462 or NDEOHFAL_02303.
- 2',3'-cyclic CMP(1-) [extracellular space] ⇌ 2',3'-cyclic CMP(1-) [periplasm]. 23cCMP transport via diffusion (extracellular to periplasm), encoded by NDEOHFAL_00262 or NDEOHFAL_00950 or NDEOHFAL_01462 or NDEOHFAL_02303.
- 2',3'-cyclic UMP(1-) [extracellular space] ⇌ 2',3'-cyclic UMP(1-) [periplasm]. 23cUMP transport via diffusion (extracellular to periplasm), encoded by NDEOHFAL_00262 or NDEOHFAL_00950 or NDEOHFAL_01462 or NDEOHFAL_02303.
- 2',3'-cyclic GMP(1-) [extracellular space] ⇌ 2',3'-cyclic GMP(1-) [periplasm]. 23cGMP transport via diffusion (extracellular to periplasm), encoded by NDEOHFAL_00262 or NDEOHFAL_00950 or NDEOHFAL_01462 or NDEOHFAL_02303.
- 3'-AMP(2-) [extracellular space] ⇌ 3'-AMP(2-) [periplasm]. 3AMP transport via diffusion (extracellular to periplasm), encoded by NDEOHFAL_00262 or NDEOHFAL_00950 or NDEOHFAL_01462 or NDEOHFAL_02303.
- 3'-CMP(2-) [extracellular space] ⇌ 3'-CMP(2-) [periplasm]. 3CMP transport via diffusion (extracellular to periplasm), encoded by NDEOHFAL_00262 or NDEOHFAL_00950 or NDEOHFAL_01462 or NDEOHFAL_02303.
- GDP(3-) [extracellular space] ⇌ GDP(3-) [periplasm]. GDP transport via diffusion (extracellular to periplasm), encoded by NDEOHFAL_00950 or NDEOHFAL_01462 or NDEOHFAL_02303 or NDEOHFAL_00262.
- trimethylammonium [extracellular space] ⇌ trimethylammonium [periplasm]. Trimethylamine transport via diffusion (extracellular to periplasm), encoded by NDEOHFAL_00262 or NDEOHFAL_00950 or NDEOHFAL_01462 or NDEOHFAL_02303.
- trimethylamine N-oxide [extracellular space] ⇌ trimethylamine N-oxide [periplasm]. Trimethylamine N-oxide transport via diffusion (extracellular to periplasm), encoded by NDEOHFAL_00262 or NDEOHFAL_00950 or NDEOHFAL_01462 or NDEOHFAL_02303.
- alpha,alpha-trehalose [extracellular space] ⇌ alpha,alpha-trehalose [periplasm]. trehalose transport via diffusion (extracellular to periplasm), encoded by NDEOHFAL_00262 or NDEOHFAL_00950 or NDEOHFAL_01462 or NDEOHFAL_02303.
- L-tryptophan zwitterion [extracellular space] ⇌ L-tryptophan zwitterion [periplasm]. L-tryptophan transport via diffusion (extracellular to periplasm), encoded by NDEOHFAL_00262 or NDEOHFAL_00950 or NDEOHFAL_01462 or NDEOHFAL_02303.
- (R)-pantothenate [extracellular space] ⇌ (R)-pantothenate [periplasm]. Pantothenate transport via diffusion (extracellular to periplasm), encoded by NDEOHFAL_00262 or NDEOHFAL_00950 or NDEOHFAL_01462 or NDEOHFAL_02303.
- L-tyrosine [extracellular space] ⇌ L-tyrosine [periplasm]. L-tyrosine transport via diffusion (extracellular to periplasm), encoded by NDEOHFAL_00262 or NDEOHFAL_00950 or NDEOHFAL_01462 or NDEOHFAL_02303.
- uracil [extracellular space] ⇌ uracil [periplasm]. uracil transport via diffusion (extracellular to periplasm), encoded by NDEOHFAL_00262 or NDEOHFAL_00950 or NDEOHFAL_01462 or NDEOHFAL_02303.
- carbamimidic acid [extracellular space] ⇌ carbamimidic acid [periplasm]. Urea transport via diffusion (extracellular to periplasm), encoded by NDEOHFAL_00262 or NDEOHFAL_00950 or NDEOHFAL_01462 or NDEOHFAL_02303.
- ethanesulfonate [extracellular space] ⇌ ethanesulfonate [periplasm]. ethanesulfonate transport via diffusion (extracellular to periplasm), encoded by NDEOHFAL_00262 or NDEOHFAL_00950 or NDEOHFAL_01462 or NDEOHFAL_02303.
- butane-1-sulfonate [extracellular space] ⇌ butane-1-sulfonate [periplasm]. butanesulfonate transport via diffusion (extracellular to periplasm), encoded by NDEOHFAL_00262 or NDEOHFAL_00950 or NDEOHFAL_01462 or NDEOHFAL_02303.
- (R)-lipoic acid [extracellular space] ⇌ (R)-lipoic acid [periplasm]. lipoate transport via diffusion (extracellular to periplasm), encoded by NDEOHFAL_01462 or NDEOHFAL_02303 or NDEOHFAL_00950 or NDEOHFAL_00262.
- L-valine zwitterion [extracellular space] ⇌ L-valine zwitterion [periplasm]. L-valine transport via diffusion (extracellular to periplasm), encoded by NDEOHFAL_00262 or NDEOHFAL_00950 or NDEOHFAL_01462 or NDEOHFAL_02303.
- 7H-xanthine [extracellular space] ⇌ 7H-xanthine [periplasm]. xanthine transport via diffusion (extracellular to periplasm), encoded by NDEOHFAL_00262 or NDEOHFAL_00950 or NDEOHFAL_01462 or NDEOHFAL_02303.
- D-xylopyranose [extracellular space] ⇌ D-xylopyranose [periplasm]. D-xylose transport via diffusion (extracellular to periplasm), encoded by NDEOHFAL_00262 or NDEOHFAL_00950 or NDEOHFAL_01462 or NDEOHFAL_02303.
- 3-phenylpropionate [extracellular space] ⇌ 3-phenylpropionate [periplasm]. 3-phenylpropionate transport via diffusion (extracellular to periplasm), encoded by NDEOHFAL_00262 or NDEOHFAL_00950 or NDEOHFAL_01462 or NDEOHFAL_02303.
- gamma-aminobutyric acid [extracellular space] ⇌ gamma-aminobutyric acid [periplasm]. 4-aminobutyrate transport via diffusion (extracellular to periplasm), encoded by NDEOHFAL_00262 or NDEOHFAL_00950 or NDEOHFAL_01462 or NDEOHFAL_02303.
- hydrogenphosphite [extracellular space] ⇌ hydrogenphosphite [periplasm]. Phosphonate transport via diffusion (extracellular to periplasm), encoded by NDEOHFAL_00262 or NDEOHFAL_00950 or NDEOHFAL_01462 or NDEOHFAL_02303.
- beta-D-galactose [extracellular space] ⇌ beta-D-galactose [periplasm]. beta D-galactose transport via diffusion (extracellular to periplasm), encoded by NDEOHFAL_02303 or NDEOHFAL_00262 or NDEOHFAL_00950 or NDEOHFAL_01462.
- 1,4-butanediammonium [extracellular space] ⇌ 1,4-butanediammonium [periplasm]. putrescine transport via diffusion (extracellular to periplasm), encoded by NDEOHFAL_00262 or NDEOHFAL_00950 or NDEOHFAL_01462 or NDEOHFAL_02303.
- pyruvate [extracellular space] ⇌ pyruvate [periplasm]. pyruvate transport via diffusion (extracellular to periplasm), encoded by NDEOHFAL_00262 or NDEOHFAL_00950 or NDEOHFAL_01462 or NDEOHFAL_02303.
- sulfonatoacetate [extracellular space] ⇌ sulfonatoacetate [periplasm]. sulfoaceate transport via diffusion (extracellular to periplasm), encoded by NDEOHFAL_01462 or NDEOHFAL_02303 or NDEOHFAL_00262 or NDEOHFAL_00950.
- D-serine [extracellular space] ⇌ D-serine [periplasm]. D-serine transport via diffusion (extracellular to periplasm), encoded by NDEOHFAL_00262 or NDEOHFAL_00950 or NDEOHFAL_01462 or NDEOHFAL_02303.
- L-serine [extracellular space] ⇌ L-serine [periplasm]. L-serine transport via diffusion (extracellular to periplasm), encoded by NDEOHFAL_00262 or NDEOHFAL_00950 or NDEOHFAL_01462 or NDEOHFAL_02303.
- nitric oxide [extracellular space] ⇌ nitric oxide [periplasm]. nitric oxide transport via diffusion (extracellular to periplasm), encoded by NDEOHFAL_00262 or NDEOHFAL_00950 or NDEOHFAL_01462 or NDEOHFAL_02303.
- dinitrogen oxide [extracellular space] ⇌ dinitrogen oxide [periplasm]. nitrious oxide transport via diffusion (extracellular to periplasm), encoded by NDEOHFAL_00262 or NDEOHFAL_00950 or NDEOHFAL_01462 or NDEOHFAL_02303.
- 2-phenylethanaminium [extracellular space] ⇌ 2-phenylethanaminium [periplasm]. phenethylamine transport via diffusion (extracellular to periplasm), encoded by NDEOHFAL_00262 or NDEOHFAL_00950 or NDEOHFAL_01462 or NDEOHFAL_02303.
- phenylacetaldehyde [extracellular space] ⇌ phenylacetaldehyde [periplasm]. phenethylacetaldehyde transport via diffusion (extracellular to periplasm), encoded by NDEOHFAL_00262 or NDEOHFAL_00950 or NDEOHFAL_01462 or NDEOHFAL_02303.
- N-acetyl-alpha-D-galactosamine 1-phosphate(2-) [extracellular space] ⇌ N-acetyl-alpha-D-galactosamine 1-phosphate(2-) [periplasm]. N-acetyl-D-galactosamine 1-phosphate transport via diffusion (extracellular to periplasm), encoded by NDEOHFAL_00262 or NDEOHFAL_00950 or NDEOHFAL_01462 or NDEOHFAL_02303.
- N-acetyl-alpha-D-galactosamine [extracellular space] ⇌ N-acetyl-alpha-D-galactosamine [periplasm]. N-acetyl-D-galactosamine transport via diffusion (extracellular to periplasm), encoded by NDEOHFAL_00262 or NDEOHFAL_00950 or NDEOHFAL_01462 or NDEOHFAL_02303.
- 1-phosphonato-alpha-D-glucuronate(3-) [extracellular space] ⇌ 1-phosphonato-alpha-D-glucuronate(3-) [periplasm]. D-glucuronate 1-phosphate transport via diffusion (extracellular to periplasm), encoded by NDEOHFAL_00262 or NDEOHFAL_00950 or NDEOHFAL_01462 or NDEOHFAL_02303.
- UDP-alpha-D-glucuronate(3-) [extracellular space] ⇌ UDP-alpha-D-glucuronate(3-) [periplasm]. UDP-D-glucuronate transport via diffusion (extracellular to periplasm), encoded by NDEOHFAL_00262 or NDEOHFAL_00950 or NDEOHFAL_01462 or NDEOHFAL_02303.
- isethionate [extracellular space] ⇌ isethionate [periplasm]. isethionate transport via diffusion (extracellular to periplasm), encoded by NDEOHFAL_00262 or NDEOHFAL_00950 or NDEOHFAL_01462 or NDEOHFAL_02303.
- UDP-alpha-D-glucose(2-) [extracellular space] ⇌ UDP-alpha-D-glucose(2-) [periplasm]. UDPglucose transport via diffusion (extracellular to periplasm), encoded by NDEOHFAL_00262 or NDEOHFAL_00950 or NDEOHFAL_01462 or NDEOHFAL_02303.
- UDP-alpha-D-galactose(2-) [extracellular space] ⇌ UDP-alpha-D-galactose(2-) [periplasm]. UDPgalactose transport via diffusion (extracellular to periplasm), encoded by NDEOHFAL_00950 or NDEOHFAL_01462 or NDEOHFAL_02303 or NDEOHFAL_00262.
- N-acetyl-alpha-D-glucosamine 1-phosphate(2-) [extracellular space] ⇌ N-acetyl-alpha-D-glucosamine 1-phosphate(2-) [periplasm]. N-acetyl-D-glucosamine 1-phosphate transport via diffusion (extracellular to periplasm), encoded by NDEOHFAL_00262 or NDEOHFAL_00950 or NDEOHFAL_01462 or NDEOHFAL_02303.
- UDP-N-acetyl-alpha-D-glucosamine(2-) [extracellular space] ⇌ UDP-N-acetyl-alpha-D-glucosamine(2-) [periplasm]. UDP-N-acetyl-D-glucosamine transport via diffusion (extracellular to periplasm), encoded by NDEOHFAL_00262 or NDEOHFAL_00950 or NDEOHFAL_01462 or NDEOHFAL_02303.
- UDP-N-acetyl-alpha-D-galactosamine(2-) [extracellular space] ⇌ UDP-N-acetyl-alpha-D-galactosamine(2-) [periplasm]. UDP-N-acetyl-D-galactosamine transport via diffusion (extracellular to periplasm), encoded by NDEOHFAL_00262 or NDEOHFAL_00950 or NDEOHFAL_01462 or NDEOHFAL_02303.
- hydrogen cyanide [extracellular space] ⇌ hydrogen cyanide [periplasm]. Cyanide transport via diffusion (extracellular to periplasm), encoded by NDEOHFAL_00262 or NDEOHFAL_00950 or NDEOHFAL_01462 or NDEOHFAL_02303.
- sulfite [extracellular space] ⇌ sulfite [periplasm]. sulfite transport via diffusion (extracellular to periplasm), encoded by NDEOHFAL_00262 or NDEOHFAL_00950 or NDEOHFAL_01462 or NDEOHFAL_02303.
- thiocyanate [extracellular space] ⇌ thiocyanate [periplasm]. Thiocyanate transport via diffusion (extracellular to periplasm), encoded by NDEOHFAL_00262 or NDEOHFAL_00950 or NDEOHFAL_01462 or NDEOHFAL_02303.
- L-methionine (S)-S-oxide [extracellular space] ⇌ L-methionine (S)-S-oxide [periplasm]. L-methionine S-oxide diffusion (extracellular), encoded by NDEOHFAL_00262 or NDEOHFAL_00950 or NDEOHFAL_01462 or NDEOHFAL_02303.
- L-methionine (R)-S-oxide [extracellular space] ⇌ L-methionine (R)-S-oxide [periplasm]. L-methionine R-oxide diffusion (extracellular), encoded by NDEOHFAL_00262 or NDEOHFAL_00950 or NDEOHFAL_01462 or NDEOHFAL_02303.
- 3'-UMP(2-) [extracellular space] ⇌ 3'-UMP(2-) [periplasm]. 3UMP transport via diffusion (extracellular to periplasm), encoded by NDEOHFAL_00262 or NDEOHFAL_00950 or NDEOHFAL_01462 or NDEOHFAL_02303.
- methanesulfonate [extracellular space] ⇌ methanesulfonate [periplasm]. methanesulfonate transport via diffusion (extracellular to periplasm), encoded by NDEOHFAL_00262 or NDEOHFAL_00950 or NDEOHFAL_01462 or NDEOHFAL_02303.
- guanosine 3'-monophosphate(2-) [extracellular space] ⇌ guanosine 3'-monophosphate(2-) [periplasm]. 3GMP transport via diffusion (extracellular to periplasm), encoded by NDEOHFAL_00262 or NDEOHFAL_00950 or NDEOHFAL_01462 or NDEOHFAL_02303.
- sulfate [extracellular space] ⇌ sulfate [periplasm]. sulfate transport via diffusion (extracellular to periplasm), encoded by NDEOHFAL_00262 or NDEOHFAL_00950 or NDEOHFAL_01462 or NDEOHFAL_02303.
- dopaminium(1+) [extracellular space] ⇌ dopaminium(1+) [periplasm]. dopamine transport via diffusion (extracellular to periplasm), encoded by NDEOHFAL_00262 or NDEOHFAL_00950 or NDEOHFAL_01462 or NDEOHFAL_02303.
- (4-hydroxyphenyl)acetaldehyde [extracellular space] ⇌ (4-hydroxyphenyl)acetaldehyde [periplasm]. 4-hydroxyphenylacetaldehyde transport via diffusion (extracellular to periplasm), encoded by NDEOHFAL_00262 or NDEOHFAL_00950 or NDEOHFAL_01462 or NDEOHFAL_02303.
- spermidine(3+) [extracellular space] ⇌ spermidine(3+) [periplasm]. spermidine transport via diffusion (extracellular to periplasm), encoded by NDEOHFAL_02303 or NDEOHFAL_00262 or NDEOHFAL_00950 or NDEOHFAL_01462.
- ethanolaminium(1+) [extracellular space] ⇌ ethanolaminium(1+) [periplasm]. ethanolamine transport via diffusion (extracellular), encoded by NDEOHFAL_00262 or NDEOHFAL_00950 or NDEOHFAL_01462 or NDEOHFAL_02303.
- sn-glycero-3-phosphoserine(1-) [extracellular space] ⇌ sn-glycero-3-phosphoserine(1-) [periplasm]. glycerophosphserine transport via diffusion (extracellular to periplasm), encoded by NDEOHFAL_00262 or NDEOHFAL_00950 or NDEOHFAL_01462 or NDEOHFAL_02303.
- succinate(2-) [extracellular space] ⇌ succinate(2-) [periplasm]. succinate transport via diffusion (extracellular to periplasm), encoded by NDEOHFAL_00262 or NDEOHFAL_00950 or NDEOHFAL_01462 or NDEOHFAL_02303.
- sucrose [extracellular space] ⇌ sucrose [periplasm]. sucrose transport transport via diffusion (extracellular to periplasm), encoded by NDEOHFAL_00262 or NDEOHFAL_00950 or NDEOHFAL_01462 or NDEOHFAL_02303.
- glycerol 2-phosphate(2-) [extracellular space] ⇌ glycerol 2-phosphate(2-) [periplasm]. Glycerol-2-phosphate transport via diffusion (extracellular to periplasm), encoded by NDEOHFAL_00262 or NDEOHFAL_00950 or NDEOHFAL_01462 or NDEOHFAL_02303.
- O-phosphonato-L-serine(2-) [extracellular space] ⇌ O-phosphonato-L-serine(2-) [periplasm]. phospho-L-serine transport via diffusion (extracellular to periplasm), encoded by NDEOHFAL_00262 or NDEOHFAL_00950 or NDEOHFAL_01462 or NDEOHFAL_02303.
- L-tartrate(2-) [extracellular space] ⇌ L-tartrate(2-) [periplasm]. Tartrate transport via diffusion (extracellular to periplasm), encoded by NDEOHFAL_00262 or NDEOHFAL_00950 or NDEOHFAL_01462 or NDEOHFAL_02303.
- D-ribofuranose 5-phosphate(2-) [extracellular space] ⇌ D-ribofuranose 5-phosphate(2-) [periplasm]. Ribose 5-phosphate transport via diffusion (extracellular to periplasm), encoded by NDEOHFAL_00262 or NDEOHFAL_00950 or NDEOHFAL_01462 or NDEOHFAL_02303.
- O-phosphonato-L-threonine(2-) [extracellular space] ⇌ O-phosphonato-L-threonine(2-) [periplasm]. phospho-L-threonine transport via diffusion (extracellular to periplasm), encoded by NDEOHFAL_00262 or NDEOHFAL_00950 or NDEOHFAL_01462 or NDEOHFAL_02303.
- O(4)-phosphonatotyrosine(2-) [extracellular space] ⇌ O(4)-phosphonatotyrosine(2-) [periplasm]. phopho-L-tyrosine transport via diffusion (extracellular to periplasm), encoded by NDEOHFAL_00262 or NDEOHFAL_00950 or NDEOHFAL_01462 or NDEOHFAL_02303.
- taurine [extracellular space] ⇌ taurine [periplasm]. taurine transport via diffusion (extracellular to periplasm), encoded by NDEOHFAL_00262 or NDEOHFAL_00950 or NDEOHFAL_01462 or NDEOHFAL_02303.
- L-threonine zwitterion [extracellular space] ⇌ L-threonine zwitterion [periplasm]. L-threonine transport via diffusion (extracellular to periplasm), encoded by NDEOHFAL_00262 or NDEOHFAL_00950 or NDEOHFAL_01462 or NDEOHFAL_02303.
- thymidine [extracellular space] ⇌ thymidine [periplasm]. thymidine transport via diffusion (extracellular to periplasm), encoded by NDEOHFAL_00262 or NDEOHFAL_00950 or NDEOHFAL_01462 or NDEOHFAL_02303.
- citrate(3-) [extracellular space] ⇌ citrate(3-) [periplasm]. citrate transport via diffusion (extracellular to periplasm), encoded by NDEOHFAL_00262 or NDEOHFAL_00950 or NDEOHFAL_01462 or NDEOHFAL_02303.

Subsystem: Transport, Outer Membrane Porin